De Novo Triacylglycerol Biosynthesis TG(20:2(11Z,14Z)/16:1(9Z)/20:4(8Z,11Z,14Z,17Z)) (SMP0160211, PW161880)

Organism: Bos taurus
Category: Metabolite Pathway / Metabolic
Propagated by homology from SMP0034561

Description:
A triglyceride (TG, triacylglycerol, TAG, or triacylglyceride) is an ester derived from glycerol and three fatty acids. Triglycerides are the main constituents of body fat in humans and other animals, as well as vegetable fat. They are also present in the blood to enable the bidirectional transference of adipose fat and blood glucose from the liver, and are a major component of human skin oils. (Wikipedia) De novo biosynthesis of triglycerides is also known as the phosphatidic acid pathway, and it is mainly associated with the liver and adipose tissue. All membrane-localized enzymes are coloured dark green in the image. First, dihydroxyacetone phosphate (or glycerone phosphate) from glycolysis is used by the cytosolic enzyme glycerol-3-phosphate dehydrogenase [NAD(+)] to synthesize sn-glycerol 3-phosphate. Second, the mitochondrial outer membrane enzyme glycerol-3-phosphate acyltransferase esterifies an acyl-group to the sn-1 position of sn-glycerol 3-phosphate to form 1-acyl-sn-glycerol 3-phosphate (lysophosphatidic acid or LPA). The next three steps are localized to the endoplasmic reticulum membrane. The enzyme 1-acyl-sn-glycerol-3-phosphate acyltransferase converts LPA into phosphatidic acid (1,2-diacyl-sn-glycerol 3-phosphate) by esterifying an acyl-group to the sn-2 position of the glycerol backbone. Next, magnesium-dependent phosphatidate phosphatase catalyzes the conversion of phosphatidic acid into diacylglycerol. Last, the enzyme diacylglycerol O-acyltransferase synthesizes triacylglycerol from diacylglycerol and a fatty acyl-CoA.

Reactions among these elements:
1. Dihydroxyacetone phosphate + NADH => Glycerol 3-phosphate + NAD; catalyst: Glycerol-3-phosphate dehydrogenase [NAD(+)], cytoplasmic (GPD1)
2. Eicosadienoyl-CoA + Glycerol 3-phosphate => Coenzyme A + LysoPA(20:2(11Z,14Z)/0:0); catalyst: Glycerol-3-phosphate acyltransferase (GNPAT)
3. LysoPA(20:2(11Z,14Z)/0:0) + Palmitoleyl-CoA => Coenzyme A + PA(20:2(11Z,14Z)/16:1(9Z)); catalyst: 1-Acyl-sn-glycerol-3-phosphate acyltransferase
4. PA(20:2(11Z,14Z)/16:1(9Z)) + Water => DG(20:2(11Z,14Z)/16:1(9Z)/0:0) + Phosphate; catalyst: Phosphatidate phosphatase
5. DG(20:2(11Z,14Z)/16:1(9Z)/0:0) + Eicosatetraenoyl-CoA => TG(20:2(11Z,14Z)/16:1(9Z)/20:4(8Z,11Z,14Z,17Z)) + Coenzyme A; catalyst: Diacylglycerol O-acyltransferase

Proteins:
Glycerol-3-phosphate dehydrogenase [NAD(+)], cytoplasmic (GPD1, Q5EA88)

Metabolites:
Coenzyme A; DG(20:2(11Z,14Z)/16:1(9Z)/0:0); Dihydroxyacetone phosphate; Eicosadienoyl-CoA; Eicosatetraenoyl-CoA; Glycerol 3-phosphate; Hydrogen Ion; LysoPA(20:2(11Z,14Z)/0:0); NAD; NADH; PA(20:2(11Z,14Z)/16:1(9Z)); Palmitoleyl-CoA; Phosphate; TG(20:2(11Z,14Z)/16:1(9Z)/20:4(8Z,11Z,14Z,17Z)); Water

References:
PMID 16305752, PMID 16276094, PMID 11860120, PMID 19393038, PMID 11827942, PMID 12077321